Nucleotide salvage pathway in Enterobacter nov ERR2221354
Subsystem of AGORA2 Enterobacter nov ERR2221354, a genome-scale metabolic model of Enterobacter nov ERR2221354, version 2.01. It holds 4 reactions and 4 genes.

1. Adenine Phosphoribosyltransferase, EC 2.4.2.7, 2.4.2.8
   Adenine + 5-Phospho-alpha-D-ribose 1-diphosphate -> AMP + Diphosphate  (cytosol)
   Genes: ERR2221354.contigs.RAST.CDS.4187

2. Guanine Phosphoribosyltransferase, EC 2.4.2.22, 2.4.2.7, 2.4.2.8
   Guanine + 5-Phospho-alpha-D-ribose 1-diphosphate -> GMP + Diphosphate  (cytosol)
   Genes: ERR2221354.contigs.RAST.CDS.833 or ERR2221354.contigs.RAST.CDS.2799

3. Hypoxanthine Phosphoribosyltransferase (Hypoxanthine), EC 2.4.2.8
   Hypoxanthine + 5-Phospho-alpha-D-ribose 1-diphosphate -> IMP + Diphosphate  (cytosol)
   Genes: ERR2221354.contigs.RAST.CDS.833

4. uracil phosphoribosyltransferase, EC 2.4.2.9
   5-Phospho-alpha-D-ribose 1-diphosphate + uracil -> Diphosphate + UMP  (cytosol)
   Genes: ERR2221354.contigs.RAST.CDS.3476 and unknown gene

Genes: ERR2221354.contigs.RAST.CDS.4187, ERR2221354.contigs.RAST.CDS.833, ERR2221354.contigs.RAST.CDS.2799, ERR2221354.contigs.RAST.CDS.3476